One subsystem of Model Exported from COBRA Toolbox (sysbiolux/ISB705MetabolicNetworkModeling), a genome-scale metabolic model of Arabidopsis thaliana: 1 reaction.

Boundary reactions, unknownCompartment3, enters the system: CO2_c.

Subsystem: CO2 transport